Carbon metabolism - Agrobacterium pusense IRBG74
KEGG pathway rir01200
Organism: Agrobacterium pusense IRBG74 (Prokaryotes > Bacteria > Alphaproteobacteria > Agrobacterium)
Projected from a reference pathway through KEGG orthologs, so not all of it need apply to this organism.
Only part of this genome's gene assignments is listed here.
Class: Pathway map

Pentose phosphate pathway (Pentose phosphate cycle) (module M00004, complete in this genome)
1) beta-D-Glucose 6-phosphate => D-Glucono-1,5-lactone 6-phosphate. beta-D-Glucose 6-phosphate + NADP+ <=> D-Glucono-1,5-lactone 6-phosphate + NADPH + H+ (R02736, EC 1.1.1.363, 1.1.1.49). Catalysed by glucose-6-phosphate 1-dehydrogenase: zwf (BN877_I0575). Alternatively: beta-D-Glucose 6-phosphate + NAD+ <=> D-Glucono-1,5-lactone 6-phosphate + NADH + H+ (R10907, EC 1.1.1.363). Catalysed by glucose-6-phosphate 1-dehydrogenase: zwf.
2) D-Glucono-1,5-lactone 6-phosphate => 6-Phospho-D-gluconate. D-Glucono-1,5-lactone 6-phosphate + H2O <=> 6-Phospho-D-gluconate (R02035, EC 3.1.1.31). Catalysed by 6-phosphogluconolactonase: pgl (BN877_I0574).
3) 6-Phospho-D-gluconate => D-Ribulose 5-phosphate. 6-Phospho-D-gluconate + NADP+ <=> D-Ribulose 5-phosphate + CO2 + NADPH + H+ (R01528, EC 1.1.1.44). Catalysed by 6-phosphogluconate dehydrogenase: gnd (BN877_I1416). Alternatively: 6-Phospho-D-gluconate + NAD+ <=> D-Ribulose 5-phosphate + CO2 + NADH + H+ (R10221, EC 1.1.1.343). Catalysed by 6-phosphogluconate dehydrogenase: gnd.
4) D-Ribulose 5-phosphate <=> D-Xylulose 5-phosphate (R01529, EC 5.1.3.1). Catalysed by ribulose-phosphate 3-epimerase: cbbE (BN877_I1946).
5) From the product of step 3: D-Ribulose 5-phosphate <=> D-Ribose 5-phosphate. D-Ribose 5-phosphate <=> D-Ribulose 5-phosphate (R01056, EC 5.3.1.6). Catalysed by ribose 5-phosphate isomerase A: rpiA (BN877_I1580).
6) D-Ribose 5-phosphate + D-Xylulose 5-phosphate <=> Sedoheptulose 7-phosphate + D-Glyceraldehyde 3-phosphate. Sedoheptulose 7-phosphate + D-Glyceraldehyde 3-phosphate <=> D-Ribose 5-phosphate + D-Xylulose 5-phosphate (R01641, EC 2.2.1.1). Catalysed by transketolase: cbbT (BN877_II0684), BN877_p0593, BN877_p0594.
7) Sedoheptulose 7-phosphate + D-Glyceraldehyde 3-phosphate <=> D-Erythrose 4-phosphate + D-Fructose 6-phosphate (R08575, EC 2.2.1.2). Catalysed by transaldolase: talB (BN877_II0287).
8) D-Erythrose 4-phosphate + D-Xylulose 5-phosphate <=> D-Fructose 6-phosphate + D-Glyceraldehyde 3-phosphate. D-Fructose 6-phosphate + D-Glyceraldehyde 3-phosphate <=> D-Erythrose 4-phosphate + D-Xylulose 5-phosphate (R01067, EC 2.2.1.1). Catalysed by transketolase: cbbT, BN877_p0593, BN877_p0594.
9) D-Fructose 6-phosphate <=> alpha-D-Glucose 6-phosphate. alpha-D-Glucose 6-phosphate <=> D-Fructose 6-phosphate (R13199, EC 5.3.1.9). Catalysed by glucose-6-phosphate isomerase: pgi (BN877_I0409).
10) alpha-D-Glucose 6-phosphate <=> beta-D-Glucose 6-phosphate (R02739, EC 5.3.1.9). Catalysed by glucose-6-phosphate isomerase: pgi.

Citrate cycle (TCA cycle, Krebs cycle) (module M00009, complete in this genome)
1) Acetyl-CoA + Oxaloacetate <=> Citrate. Citrate + CoA <=> Acetyl-CoA + H2O + Oxaloacetate (R00351, EC 2.3.3.1). Catalysed by citrate synthase: gltA (BN877_I1373).
2) Citrate => Isocitrate. Citrate <=> cis-Aconitate + H2O (R01325, EC 4.2.1.3). Catalysed by aconitate hydratase: acnA (BN877_I2771); aconitate hydratase 2 / 2-methylisocitrate dehydratase: BN877_II0046. Then: Isocitrate <=> cis-Aconitate + H2O (R01900, EC 4.2.1.3). Catalysed by aconitate hydratase: acnA; aconitate hydratase 2 / 2-methylisocitrate dehydratase: BN877_II0046. Alternatively: Citrate <=> Isocitrate (R01324, EC 4.2.1.3). Catalysed by aconitate hydratase: acnA; aconitate hydratase 2 / 2-methylisocitrate dehydratase: BN877_II0046.
3) Isocitrate => 2-Oxoglutarate. Isocitrate + NADP+ <=> Oxalosuccinate + NADPH + H+ (R01899, EC 1.1.1.42). Catalysed by isocitrate dehydrogenase: icd (BN877_I1979). Then: Oxalosuccinate <=> 2-Oxoglutarate + CO2 (R00268, EC 1.1.1.42). Catalysed by isocitrate dehydrogenase: icd. Alternatively: Isocitrate + NADP+ <=> 2-Oxoglutarate + CO2 + NADPH + H+ (R00267, EC 1.1.1.42). Catalysed by isocitrate dehydrogenase: icd.
4) 2-Oxoglutarate + Enzyme N6-(lipoyl)lysine => [Dihydrolipoyllysine-residue succinyltransferase] S-succinyldihydrolipoyllysine. 2-Oxoglutarate + Thiamin diphosphate <=> 3-Carboxy-1-hydroxypropyl-ThPP + CO2 (R00621, EC 1.2.4.2). Catalysed by 2-oxoglutarate dehydrogenase E1 component: sucA (BN877_I2721). Then: 3-Carboxy-1-hydroxypropyl-ThPP + Enzyme N6-(lipoyl)lysine <=> [Dihydrolipoyllysine-residue succinyltransferase] S-succinyldihydrolipoyllysine + Thiamin diphosphate (R03316, EC 1.2.4.2). Catalysed by 2-oxoglutarate dehydrogenase E1 component: sucA. Alternatively: 2-Oxoglutarate + Enzyme N6-(lipoyl)lysine <=> [Dihydrolipoyllysine-residue succinyltransferase] S-succinyldihydrolipoyllysine + CO2 (R01700, EC 1.2.4.2). Catalysed by 2-oxoglutarate dehydrogenase E1 component: sucA.
5) [Dihydrolipoyllysine-residue succinyltransferase] S-succinyldihydrolipoyllysine => Succinyl-CoA + Enzyme N6-(dihydrolipoyl)lysine. Succinyl-CoA + Enzyme N6-(dihydrolipoyl)lysine <=> CoA + [Dihydrolipoyllysine-residue succinyltransferase] S-succinyldihydrolipoyllysine (R02570, EC 2.3.1.61). Catalysed by 2-oxoglutarate dehydrogenase E2 component (dihydrolipoamide succinyltransferase): sucB (BN877_I2720).
6) Enzyme N6-(dihydrolipoyl)lysine => Enzyme N6-(lipoyl)lysine. Enzyme N6-(dihydrolipoyl)lysine + NAD+ <=> Enzyme N6-(lipoyl)lysine + NADH + H+ (R07618, EC 1.8.1.4). Catalysed by dihydrolipoyl dehydrogenase: lpdA1 (BN877_I1392), lpdA2 (BN877_I2717).
7) Succinyl-CoA <=> Succinate. ATP + Succinate + CoA <=> ADP + Orthophosphate + Succinyl-CoA (R00405, EC 6.2.1.5). Catalysed by succinyl-CoA synthetase alpha subunit: sucD (BN877_I2722); succinyl-CoA synthetase beta subunit: sucC (BN877_I2723). Alternatively: Succinyl-CoA + Acetate <=> Acetyl-CoA + Succinate (R10343, EC 2.8.3.18). Catalysed by succinyl-CoA:acetate CoA-transferase: BN877_I0400.
8) Succinate <=> Fumarate. Quinone + Succinate <=> Hydroquinone + Fumarate (R02164, EC 1.3.5.1). Catalysed by succinate dehydrogenase flavoprotein subunit: sdhA (BN877_I2728); succinate dehydrogenase iron-sulfur subunit: sdhB (BN877_I2727); succinate dehydrogenase cytochrome b subunit: sdhC (BN877_I2730); succinate dehydrogenase membrane anchor subunit: sdhD (BN877_I2729).
9) Fumarate <=> (S)-Malate. (S)-Malate <=> Fumarate + H2O (R01082, EC 4.2.1.2). Catalysed by fumarate hydratase, class II: fumC (BN877_I1584).
10) (S)-Malate => Oxaloacetate. (S)-Malate + NAD+ <=> Oxaloacetate + NADH + H+ (R00342, EC 1.1.1.37). Catalysed by malate dehydrogenase: mdh (BN877_I2724). Alternatively: (S)-Malate + Quinone <=> Oxaloacetate + Hydroquinone (R00361, EC 1.1.5.4). Catalysed by malate dehydrogenase (quinone): mqo (BN877_I0790).

Glycolysis, core module involving three-carbon compounds (module M00002, complete in this genome)
1) Glycerone phosphate <=> D-Glyceraldehyde 3-phosphate. D-Glyceraldehyde 3-phosphate <=> Glycerone phosphate (R01015, EC 5.3.1.1). Catalysed by triosephosphate isomerase (TIM): tpiA (BN877_I1589).
2) D-Glyceraldehyde 3-phosphate <=> 3-Phospho-D-glyceroyl phosphate. D-Glyceraldehyde 3-phosphate + Orthophosphate + NAD+ <=> 3-Phospho-D-glyceroyl phosphate + NADH + H+ (R01061, EC 1.2.1.12). Catalysed by glyceraldehyde 3-phosphate dehydrogenase (phosphorylating): cbbG (BN877_II0685).
3) 3-Phospho-D-glyceroyl phosphate <=> 3-Phospho-D-glycerate. ATP + 3-Phospho-D-glycerate <=> ADP + 3-Phospho-D-glyceroyl phosphate (R01512, EC 2.7.2.3). Catalysed by phosphoglycerate kinase: cbbK (BN877_II0687).
4) 3-Phospho-D-glycerate <=> 2-Phospho-D-glycerate. 2-Phospho-D-glycerate <=> 3-Phospho-D-glycerate (R01518, EC 5.4.2.11, 5.4.2.12). Catalysed by 2,3-bisphosphoglycerate-independent phosphoglycerate mutase: gpmI (BN877_II0486); 2,3-bisphosphoglycerate-dependent phosphoglycerate mutase: BN877_I2431.
5) 2-Phospho-D-glycerate <=> Phosphoenolpyruvate. 2-Phospho-D-glycerate <=> Phosphoenolpyruvate + H2O (R00658, EC 4.2.1.11). Catalysed by enolase 1/2/3: eno (BN877_I1385).
6) Phosphoenolpyruvate => Pyruvate. ATP + Pyruvate <=> ADP + Phosphoenolpyruvate (R00200, EC 2.7.1.40). Catalysed by pyruvate kinase: pyk (BN877_II0714).

Glyoxylate cycle (module M00012, complete in this genome)
1) Acetyl-CoA + Oxaloacetate <=> Citrate. Reaction R00351 (gltA), as in step 1 of module M00009.
2) Citrate => cis-Aconitate. Reaction R01325 (acnA, BN877_II0046), as in step 2 of module M00009.
3) cis-Aconitate => Isocitrate. Reaction R01900 (acnA, BN877_II0046), as in step 2 of module M00009.
4) Isocitrate => Glyoxylate. Isocitrate <=> Succinate + Glyoxylate (R00479, EC 4.1.3.1). Catalysed by isocitrate/methylisocitrate lyase: aceA (BN877_I0582).
5) Acetyl-CoA + Glyoxylate <=> (S)-Malate. (S)-Malate + CoA <=> Acetyl-CoA + H2O + Glyoxylate (R00472, EC 2.3.3.9). Catalysed by malate synthase: glcB (BN877_I0050).
6) (S)-Malate <=> Oxaloacetate. Reaction R00342 (mdh), as in step 10 of module M00009.

Entner-Doudoroff pathway, glucose-6P => glyceraldehyde-3P + pyruvate (module M00008, complete in this genome)
1) beta-D-Glucose 6-phosphate => D-Glucono-1,5-lactone 6-phosphate. Reaction R02736 (zwf), as in step 1 of module M00004.
2) D-Glucono-1,5-lactone 6-phosphate => 6-Phospho-D-gluconate. Reaction R02035 (pgl), as in step 2 of module M00004.
3) 6-Phospho-D-gluconate => 2-Dehydro-3-deoxy-6-phospho-D-gluconate. 6-Phospho-D-gluconate <=> 2-Dehydro-3-deoxy-6-phospho-D-gluconate + H2O (R02036, EC 4.2.1.12). Catalysed by phosphogluconate dehydratase: edd (BN877_I0573).
4) 2-Dehydro-3-deoxy-6-phospho-D-gluconate <=> D-Glyceraldehyde 3-phosphate + Pyruvate (R05605, EC 4.1.2.14). Catalysed by 2-dehydro-3-deoxyphosphogluconate aldolase / (4S)-4-hydroxy-2-oxoglutarate aldolase: eda (BN877_II0258).

Glycine cleavage system (module M00621, complete in this genome)
1) Glycine + Lipoylprotein <=> [Protein]-S8-aminomethyldihydrolipoyllysine + CO2 (R03425, EC 1.4.4.2). Catalysed by glycine cleavage system P protein (glycine dehydrogenase): gcvP (BN877_I1496).
2) [Protein]-S8-aminomethyldihydrolipoyllysine + Tetrahydrofolate <=> Dihydrolipoylprotein + 5,10-Methylenetetrahydrofolate + Ammonia (R04125, EC 2.1.2.10). Catalysed by glycine cleavage system T protein (aminomethyltransferase): gcvT (BN877_I1494).
3) Dihydrolipoylprotein => Lipoylprotein. Dihydrolipoylprotein + NAD+ <=> Lipoylprotein + NADH + H+ (R03815, EC 1.8.1.4). Catalysed by dihydrolipoyl dehydrogenase: lpdA1, lpdA2.
4) From the substrate of step 2: Glycine + Tetrahydrofolate => Ammonia + 5,10-Methylenetetrahydrofolate. Glycine + Tetrahydrofolate + NAD+ <=> 5,10-Methylenetetrahydrofolate + Ammonia + CO2 + NADH + H+ (R01221, EC 1.4.1.27). Catalysed by glycine cleavage system P protein (glycine dehydrogenase): gcvP; dihydrolipoyl dehydrogenase: lpdA1, lpdA2; glycine cleavage system T protein (aminomethyltransferase): gcvT; glycine cleavage system H protein: gcvH (BN877_I1495).

Serine biosynthesis, glycerate-3P => serine (module M00020, complete in this genome)
1) 3-Phospho-D-glycerate => 3-Phosphonooxypyruvate. 3-Phospho-D-glycerate + NAD+ <=> 3-Phosphonooxypyruvate + NADH + H+ (R01513, EC 1.1.1.95). Catalysed by D-3-phosphoglycerate dehydrogenase / 2-oxoglutarate reductase: serA (BN877_II0653), BN877_II0921.
2) 3-Phosphonooxypyruvate => O-Phospho-L-serine. O-Phospho-L-serine + 2-Oxoglutarate <=> 3-Phosphonooxypyruvate + L-Glutamate (R04173, EC 2.6.1.52). Catalysed by phosphoserine aminotransferase: serC (BN877_II0654).
3) O-Phospho-L-serine => L-Serine. O-Phospho-L-serine + H2O <=> L-Serine + Orthophosphate (R00582, EC 3.1.3.3). Catalysed by phosphoserine phosphatase: serB (BN877_I2116).

Propanoyl-CoA metabolism, propanoyl-CoA => succinyl-CoA (module M00741, complete in this genome)
1) Propanoyl-CoA => (S)-Methylmalonyl-CoA. ATP + Propanoyl-CoA + HCO3- <=> ADP + Orthophosphate + (S)-Methylmalonyl-CoA (R01859, EC 6.4.1.3). Catalysed by propionyl-CoA carboxylase alpha subunit: pccA (BN877_II0586); propionyl-CoA carboxylase beta subunit: BN877_II0589; acetyl-CoA/propionyl-CoA/long-chain acyl-CoA carboxylase, biotin carboxylase, biotin carboxyl carrier protein: bccA (BN877_II0986).
2) (S)-Methylmalonyl-CoA => (R)-Methylmalonyl-CoA. (R)-Methylmalonyl-CoA <=> (S)-Methylmalonyl-CoA (R02765, EC 5.1.99.1). Catalysed by methylmalonyl-CoA/ethylmalonyl-CoA epimerase: Putative (BN877_II0584).
3) (R)-Methylmalonyl-CoA <=> Succinyl-CoA (R00833, EC 5.4.99.2). Catalysed by methylmalonyl-CoA mutase: mutA (BN877_II0585).

Cysteine biosynthesis, serine => cysteine (module M00021, complete in this genome)
1) L-Serine => O-Acetyl-L-serine. L-Serine + Acetyl-CoA <=> O-Acetyl-L-serine + CoA (R00586, EC 2.3.1.30). Catalysed by serine O-acetyltransferase: BN877_I1539.
2) O-Acetyl-L-serine + Hydrogen sulfide => L-Cysteine. O-Acetyl-L-serine + Hydrogen sulfide <=> L-Cysteine + Acetate (R00897, EC 2.5.1.47). Catalysed by cysteine synthase: cysK (BN877_I0312), cysB (BN877_I1200), BN877_II0356.

CAM (Crassulacean acid metabolism), light (module M00169, complete in this genome)
1) (S)-Malate <=> Pyruvate + CO2. (S)-Malate + NADP+ <=> Pyruvate + CO2 + NADPH + H+ (R00216, EC 1.1.1.40). Catalysed by malate dehydrogenase (oxaloacetate-decarboxylating)(NADP+): dme (BN877_I1612), tme (BN877_II1477).
2) Pyruvate => Phosphoenolpyruvate. ATP + Pyruvate + Orthophosphate <=> AMP + Phosphoenolpyruvate + Diphosphate (R00206, EC 2.7.9.1). Catalysed by pyruvate, orthophosphate dikinase: ppdK (BN877_I0781).

Reductive pentose phosphate cycle (Calvin cycle) (module M00165, partly present)
1) CO2 + D-Ribulose 1,5-bisphosphate => 3-Phospho-D-glycerate. Reaction R00024.
2) 3-Phospho-D-glycerate <=> 3-Phospho-D-glyceroyl phosphate. Reaction R01512 (cbbK), as in step 3 of module M00002.
3) 3-Phospho-D-glyceroyl phosphate <=> D-Glyceraldehyde 3-phosphate. Reaction R01061 (cbbG), as in step 2 of module M00002.
4) D-Glyceraldehyde 3-phosphate <=> Glycerone phosphate. Reaction R01015 (tpiA), as in step 1 of module M00002.
5) D-Glyceraldehyde 3-phosphate + Glycerone phosphate <=> D-Fructose 1,6-bisphosphate. D-Fructose 1,6-bisphosphate <=> Glycerone phosphate + D-Glyceraldehyde 3-phosphate (R01068, EC 4.1.2.13). Catalysed by fructose-bisphosphate aldolase, class I: BN877_II0688.
6) D-Fructose 1,6-bisphosphate => D-Fructose 6-phosphate. Reaction R00762.
7) D-Fructose 6-phosphate + D-Glyceraldehyde 3-phosphate <=> D-Erythrose 4-phosphate + D-Xylulose 5-phosphate. Reaction R01067 (cbbT, BN877_p0593, BN877_p0594), as in step 8 of module M00004.
8) D-Erythrose 4-phosphate + Glycerone phosphate => Sedoheptulose 1,7-bisphosphate. Sedoheptulose 1,7-bisphosphate <=> Glycerone phosphate + D-Erythrose 4-phosphate (R01829, EC 4.1.2.13). Catalysed by fructose-bisphosphate aldolase, class I: BN877_II0688.
9) From the product of step 7: D-Erythrose 4-phosphate + D-Fructose 6-phosphate <=> Sedoheptulose 7-phosphate + D-Glyceraldehyde 3-phosphate. Reaction R08575 (talB), as in step 7 of module M00004.
10) From the product of step 8: Sedoheptulose 1,7-bisphosphate => Sedoheptulose 7-phosphate. Reaction R01845.
11) Sedoheptulose 7-phosphate + D-Glyceraldehyde 3-phosphate <=> D-Ribose 5-phosphate + D-Xylulose 5-phosphate. Reaction R01641 (cbbT, BN877_p0593, BN877_p0594), as in step 6 of module M00004.
12) D-Ribose 5-phosphate <=> D-Ribulose 5-phosphate. Reaction R01056 (rpiA), as in step 5 of module M00004.
13) From the product of step 11: D-Xylulose 5-phosphate <=> D-Ribulose 5-phosphate. Reaction R01529 (cbbE), as in step 4 of module M00004.
14) D-Ribulose 5-phosphate => D-Ribulose 1,5-bisphosphate. Reaction R01523.

Ethylmalonyl pathway (module M00373, partly present)
1) Acetyl-CoA <=> Acetoacetyl-CoA. 2 Acetyl-CoA <=> CoA + Acetoacetyl-CoA (R00238, EC 2.3.1.9). Catalysed by acetyl-CoA C-acetyltransferase: BN877_I0479, BN877_I2618, phbA (BN877_I2854).
2) Acetoacetyl-CoA <=> (R)-3-Hydroxybutanoyl-CoA. (R)-3-Hydroxybutanoyl-CoA + NADP+ <=> Acetoacetyl-CoA + NADPH + H+ (R01977, EC 1.1.1.36). Catalysed by acetoacetyl-CoA reductase: phbB (BN877_I2855).
3) (R)-3-Hydroxybutanoyl-CoA <=> Crotonoyl-CoA. (R)-3-Hydroxybutanoyl-CoA <=> Crotonoyl-CoA + H2O (R03027, EC 4.2.1.55). Catalysed by 3-hydroxybutyryl-CoA dehydratase: maoC (BN877_p0414), BN877_p0428.
4) Crotonoyl-CoA => (2S)-Ethylmalonyl-CoA. Reaction R09291.
5) (2S)-Ethylmalonyl-CoA <=> (2R)-Ethylmalonyl-CoA (R09979, EC 5.1.99.1). Catalysed by methylmalonyl-CoA/ethylmalonyl-CoA epimerase: Putative.
6) (2R)-Ethylmalonyl-CoA => (2S)-Methylsuccinyl-CoA. Reaction R09292.
7) (2S)-Methylsuccinyl-CoA => 2-Methylfumaryl-CoA. Reaction R09293.
8) 2-Methylfumaryl-CoA <=> L-erythro-3-Methylmalyl-CoA. Reaction R05076.
9) L-erythro-3-Methylmalyl-CoA <=> Propanoyl-CoA + Glyoxylate. Reaction R00934.
10) Glyoxylate <=> L-Malyl-CoA. Reaction R00473.
11) L-Malyl-CoA => (S)-Malate. Reaction R10612.
12) From the product of step 9: Propanoyl-CoA => (S)-Methylmalonyl-CoA. Reaction R01859 (pccA, BN877_II0589, bccA), as in step 1 of module M00741.
13) (S)-Methylmalonyl-CoA => (R)-Methylmalonyl-CoA. Reaction R02765 (Putative), as in step 2 of module M00741.
14) (R)-Methylmalonyl-CoA => Succinyl-CoA. Reaction R00833 (mutA), as in step 3 of module M00741.

Formaldehyde assimilation, serine pathway (module M00346, partly present)
1) Glycine => L-Serine. 5,10-Methylenetetrahydrofolate + Glycine + H2O <=> Tetrahydrofolate + L-Serine (R00945, EC 2.1.2.1). Catalysed by glycine hydroxymethyltransferase: glyA (BN877_I1160).
2) L-Serine => Hydroxypyruvate. Reaction R00588.
3) Hydroxypyruvate => D-Glycerate. D-Glycerate + NAD+ <=> Hydroxypyruvate + NADH + H+ (R01388, EC 1.1.1.29). Catalysed by glycerate dehydrogenase: hprA (BN877_II0916).
4) D-Glycerate => 2-Phospho-D-glycerate. D-Glycerate + ATP <=> 2-Phospho-D-glycerate + ADP (R08572, EC 2.7.1.165). Catalysed by glycerate 2-kinase: ttuD (BN877_II1621).
5) 2-Phospho-D-glycerate <=> Phosphoenolpyruvate. Reaction R00658 (eno), as in step 5 of module M00002.
6) Phosphoenolpyruvate => Oxaloacetate. Reaction R00345.
7) Oxaloacetate <=> (S)-Malate. Reaction R00342 (mdh), as in step 10 of module M00009.
8) (S)-Malate => L-Malyl-CoA. Reaction R01256.
9) L-Malyl-CoA <=> Glyoxylate. Reaction R00473.
10) Glyoxylate => Glycine. Reaction R00588.

Further reactions
* Acetyl-CoA => Malonyl-CoA. ATP + Acetyl-CoA + HCO3- <=> ADP + Orthophosphate + Malonyl-CoA (R00742, EC 6.4.1.2). Catalysed by acetyl-CoA carboxylase, biotin carboxylase subunit: accC1 (BN877_I1310), accC2 (BN877_II1313); acetyl-CoA carboxylase carboxyl transferase subunit alpha: accA (BN877_II0635); acetyl-CoA carboxylase carboxyl transferase subunit beta: accD (BN877_I0021); acetyl-CoA carboxylase biotin carboxyl carrier protein: accB1 (BN877_I1311), accB2 (BN877_II1312); acetyl-CoA/propionyl-CoA/long-chain acyl-CoA carboxylase, biotin carboxylase, biotin carboxyl carrier protein: bccA.
* 3-Hydroxypropionyl-CoA => Propenoyl-CoA. 3-Hydroxypropionyl-CoA <=> Propenoyl-CoA + H2O (R03045, EC 4.2.1.17). Catalysed by 3-hydroxyacyl-CoA dehydrogenase / enoyl-CoA hydratase / 3-hydroxybutyryl-CoA epimerase: fadB (BN877_I0480).
* 3-Methylfumaryl-CoA => (3S)-Citramalyl-CoA. 3-Methylfumaryl-CoA + H2O <=> (3S)-Citramalyl-CoA (R09282, EC 4.2.1.153). Catalysed by 3-methylfumaryl-CoA hydratase: BN877_p0638.
* Crotonoyl-CoA <=> (S)-3-Hydroxybutanoyl-CoA. (S)-3-Hydroxybutanoyl-CoA <=> Crotonoyl-CoA + H2O (R03026, EC 4.2.1.17). Catalysed by 3-hydroxyacyl-CoA dehydrogenase / enoyl-CoA hydratase / 3-hydroxybutyryl-CoA epimerase: fadB.
* (S)-3-Hydroxybutanoyl-CoA <=> Acetoacetyl-CoA. (S)-3-Hydroxybutanoyl-CoA + NAD+ <=> Acetoacetyl-CoA + NADH + H+ (R01975, EC 1.1.1.35). Catalysed by 3-hydroxyacyl-CoA dehydrogenase / enoyl-CoA hydratase / 3-hydroxybutyryl-CoA epimerase: fadB.
* Pyruvate => Oxaloacetate. ATP + Pyruvate + HCO3- <=> ADP + Orthophosphate + Oxaloacetate (R00344, EC 6.4.1.1). Catalysed by pyruvate carboxylase: pyc (BN877_I2811).
* alpha-D-Glucose => alpha-D-Glucose 6-phosphate. ATP + alpha-D-Glucose <=> ADP + alpha-D-Glucose 6-phosphate (R01786, EC 2.7.1.2). Catalysed by glucokinase: glk (BN877_I0181).
* Hydrogen peroxide => Oxygen. 2 Hydrogen peroxide <=> Oxygen + 2 H2O (R00009, EC 1.11.1.6). Catalysed by catalase: katE (BN877_II1832).
* Acetate => Acetyl-CoA. ATP + Acetate + CoA <=> AMP + Diphosphate + Acetyl-CoA (R00235, EC 6.2.1.1). Catalysed by acetyl-CoA synthetase: acsA1 (BN877_I2829), acsA3 (BN877_p0237).
* 10-Formyltetrahydrofolate => 5,10-Methenyltetrahydrofolate. 5,10-Methenyltetrahydrofolate + H2O <=> 10-Formyltetrahydrofolate + H+ (R01655, EC 3.5.4.9). Catalysed by methylenetetrahydrofolate dehydrogenase (NADP+) / methenyltetrahydrofolate cyclohydrolase: folD (BN877_I0564), bifunctional: (BN877_p0371).
* 5,10-Methenyltetrahydrofolate => 5,10-Methylenetetrahydrofolate. 5,10-Methylenetetrahydrofolate + NADP+ <=> 5,10-Methenyltetrahydrofolate + NADPH (R01220, EC 1.5.1.5). Catalysed by methylenetetrahydrofolate dehydrogenase (NADP+) / methenyltetrahydrofolate cyclohydrolase: folD, bifunctional:.
* 5,10-Methylenetetrahydrofolate => 5-Methyltetrahydrofolate. 5-Methyltetrahydrofolate + NAD+ <=> 5,10-Methylenetetrahydrofolate + NADH + H+ (R07168, EC 1.5.1.54). Catalysed by methylenetetrahydrofolate reductase (NADH): BN877_I1730, metF (BN877_I2194), BN877_p0378.
* Propanoyl-CoA => Propenoyl-CoA. Electron-transferring flavoprotein + Propanoyl-CoA <=> Reduced electron-transferring flavoprotein + Propenoyl-CoA (R04432, EC 1.3.8.1). Catalysed by butyryl-CoA dehydrogenase: mmgC (BN877_II0490).
* 3-Oxopropanoate => Acetyl-CoA. 3-Oxopropanoate + CoA + NAD+ <=> Acetyl-CoA + CO2 + NADH + H+ (R00705, EC 1.2.1.18, 1.2.1.27). Catalysed by malonate-semialdehyde dehydrogenase (acetylating) / methylmalonate-semialdehyde dehydrogenase: mmsa (BN877_I0200).
* 3-Oxopropanoate => Acetyl-CoA. 3-Oxopropanoate + CoA + NADP+ <=> Acetyl-CoA + CO2 + NADPH + H+ (R00706, EC 1.2.1.18). Catalysed by malonate-semialdehyde dehydrogenase (acetylating) / methylmalonate-semialdehyde dehydrogenase: mmsa.
* 2-Dehydro-3-deoxy-D-gluconate => 2-Dehydro-3-deoxy-6-phospho-D-gluconate. ATP + 2-Dehydro-3-deoxy-D-gluconate <=> ADP + 2-Dehydro-3-deoxy-6-phospho-D-gluconate (R01541, EC 2.7.1.45). Catalysed by 2-dehydro-3-deoxygluconokinase: kdgK (BN877_I2381).
* Oxaloacetate => Phosphoenolpyruvate. ATP + Oxaloacetate <=> ADP + Phosphoenolpyruvate + CO2 (R00341, EC 4.1.1.49). Catalysed by phosphoenolpyruvate carboxykinase (ATP): pckA (BN877_I0036).
* D-Ribose 5-phosphate <=> 5-Phospho-alpha-D-ribose 1-diphosphate. ATP + D-Ribose 5-phosphate <=> AMP + 5-Phospho-alpha-D-ribose 1-diphosphate (R01049, EC 2.7.6.1). Catalysed by ribose-phosphate pyrophosphokinase: prs (BN877_I2293).
* (Z)-But-2-ene-1,2,3-tricarboxylate <=> (2S,3R)-3-Hydroxybutane-1,2,3-tricarboxylate. (2S,3R)-3-Hydroxybutane-1,2,3-tricarboxylate <=> (Z)-But-2-ene-1,2,3-tricarboxylate + H2O (R04425, EC 4.2.1.99). Catalysed by aconitate hydratase 2 / 2-methylisocitrate dehydratase: BN877_II0046; aconitate hydratase A / 2-methylisocitrate dehydratase: acnA.
* Pyruvate => Acetyl-CoA. Pyruvate + CoA + NAD+ <=> Acetyl-CoA + CO2 + NADH + H+ (R00209, EC 1.2.1.104). Catalysed by pyruvate dehydrogenase E1 component subunit alpha: pdhA (BN877_I1388); pyruvate dehydrogenase E1 component subunit beta: pdhB (BN877_I1389); pyruvate dehydrogenase E1 component: BN877_p0352; dihydrolipoyl dehydrogenase: lpdA1, lpdA2; pyruvate dehydrogenase E2 component (dihydrolipoyllysine-residue acetyltransferase): pdhC (BN877_I1390).
* Butanoyl-CoA => Crotonoyl-CoA. Butanoyl-CoA + FAD <=> FADH2 + Crotonoyl-CoA (R01175, EC 1.3.8.1). Catalysed by butyryl-CoA dehydrogenase: mmgC.
* (S)-3-Hydroxybutanoyl-CoA <=> Acetoacetyl-CoA. (S)-3-Hydroxybutanoyl-CoA + NADP+ <=> Acetoacetyl-CoA + NADPH + H+ (R01976, EC 1.1.1.157). Catalysed by 3-hydroxybutyryl-CoA dehydrogenase: hbdA (BN877_II0600).
* 2-Oxoglutarate => Succinyl-CoA. 2-Oxoglutarate + CoA + NAD+ <=> Succinyl-CoA + CO2 + NADH + H+ (R08549, EC 1.2.1.105). Catalysed by 2-oxoglutarate dehydrogenase E1 component: sucA; dihydrolipoyl dehydrogenase: lpdA1, lpdA2; 2-oxoglutarate dehydrogenase E2 component (dihydrolipoamide succinyltransferase): sucB.
* alpha-D-Glucose 6-phosphate <=> beta-D-Fructose 6-phosphate (R02740, EC 5.3.1.9). Catalysed by glucose-6-phosphate isomerase: pgi.
* L-Serine => Ammonia + Pyruvate. L-Serine <=> Pyruvate + Ammonia (R00220, EC 4.3.1.17, 4.3.1.19). Catalysed by L-serine dehydratase: sdaA (BN877_I1722); threonine dehydratase: ilvA (BN877_I1188), BN877_I2819, BN877_II1098.
* Formate => CO2. Formate + NAD+ <=> H+ + CO2 + NADH (R00519, EC 1.17.1.9). Catalysed by formate dehydrogenase major subunit: fdsA (BN877_II1803); formate dehydrogenase iron-sulfur subunit: fdsB (BN877_II1802); formate dehydrogenase subunit delta: BN877_II1804; formate dehydrogenase subunit gamma: fdsG (BN877_II1801).
* D-Gluconic acid => 6-Phospho-D-gluconate. ATP + D-Gluconic acid <=> ADP + 6-Phospho-D-gluconate (R01737, EC 2.7.1.12). Catalysed by gluconokinase: BN877_I0191.
* Formaldehyde => Formate. S-Formylglutathione + H2O <=> Formate + Glutathione (R00527, EC 3.1.2.12). Catalysed by S-formylglutathione hydrolase: fghA (BN877_I1482).
* Formaldehyde => Formate. Formaldehyde + NAD+ + H2O <=> Formate + NADH + H+ (R00604, EC 1.2.1.46). Catalysed by glutathione-independent formaldehyde dehydrogenase: fdhA (BN877_I1535).
* Formaldehyde => Formate. S-(Hydroxymethyl)glutathione + NAD+ <=> S-Formylglutathione + NADH + H+ (R06983, EC 1.1.1.284). Catalysed by S-(hydroxymethyl)glutathione dehydrogenase / alcohol dehydrogenase: adhC (BN877_I1633).
* D-Glucono-1,5-lactone => D-Gluconic acid. D-Glucono-1,5-lactone + H2O <=> D-Gluconic acid (R01519, EC 3.1.1.17). Catalysed by gluconolactonase: BN877_II1156.

Modules complete in this genome
* Serine biosynthesis, glycerate-3P => serine (M00020)
* Cysteine biosynthesis, serine => cysteine (M00021)
* Citrate cycle, first carbon oxidation, oxaloacetate => 2-oxoglutarate (M00010)
* Citrate cycle, second carbon oxidation, 2-oxoglutarate => oxaloacetate (M00011)
* Glyoxylate cycle (M00012)
* Glycolysis, core module involving three-carbon compounds (M00002)
* Pentose phosphate pathway (Pentose phosphate cycle) (M00004)
* PRPP biosynthesis, ribose-5P => PRPP (M00005)
* Pentose phosphate pathway, oxidative phase, glucose-6P => ribulose-5P (M00006)
* Pentose phosphate pathway, non-oxidative phase, fructose-6P => ribose-5P (M00007)
* Entner-Doudoroff pathway, glucose-6P => glyceraldehyde-3P + pyruvate (M00008)
* Citrate cycle (TCA cycle, Krebs cycle) (M00009)
* Propanoyl-CoA metabolism, propanoyl-CoA => succinyl-CoA (M00741)
* Glycine cleavage system (M00621)
* Pyruvate oxidation, pyruvate => acetyl-CoA (M00307)
* CAM (Crassulacean acid metabolism), light (M00169)
